# Cardiolipin Biosynthesis CL(20:4(5Z,8Z,11Z,14Z)/18:2(9Z,12Z)/20:2(11Z,14Z)/22:6(4Z,7Z,10Z,13Z,16Z,19Z)) (SMP0704336)

Organism: Rattus norvegicus
Category: Metabolite Pathway / Metabolic

## Summary
Cardiolipin (CL) is an important component of the inner mitochondrial membrane where it constitutes about 20% of the total lipid composition. It is essential for the optimal function of numerous enzymes that are involved in mitochondrial energy metabolism (Wikipedia). Cardiolipin biosynthesis occurs mainly in the mitochondria, but there also exists an alternative synthesis route for CDP-diacylglycerol that takes place in the endoplasmic reticulum. This second route may supplement this pathway. All membrane-localized enzymes are coloured dark green in the image. First, dihydroxyacetone phosphate (or glycerone phosphate) from glycolysis is used by the cytosolic enzyme glycerol-3-phosphate dehydrogenase [NAD(+)] to synthesize sn-glycerol 3-phosphate. Second, the mitochondrial outer membrane enzyme glycerol-3-phosphate acyltransferase esterifies an acyl-group to the sn-1 position of sn-glycerol 3-phosphate to form 1-acyl-sn-glycerol 3-phosphate (lysophosphatidic acid or LPA). Third, the enzyme 1-acyl-sn-glycerol-3-phosphate acyltransferase converts LPA into phosphatidic acid (PA or 1,2-diacyl-sn-glycerol 3-phosphate) by esterifying an acyl-group to the sn-2 position of the glycerol backbone. PA is then transferred to the inner mitochondrial membrane to continue cardiolipin synthesis. Fourth, magnesium-dependent phosphatidate cytidylyltransferase catalyzes the conversion of PA into CDP-diacylglycerol. Fifth, CDP-diacylglycerol--glycerol-3-phosphate 3-phosphatidyltransferase synthesizes phosphatidylglycerophosphate (PGP). Sixth, phosphatidylglycerophosphatase and protein-tyrosine phosphatase dephosphorylates PGP to form phosphatidylglycerol (PG). Last, cardiolipin synthase catalyzes the synthesis of cardiolipin by transferring a phosphatidyl group from a second CDP-diacylglycerol to PG. It requires a divalent metal cation cofactor.

## References
PMID 15057822, PMID 22673903, PMID 15489334, PMID 15632090